One subsystem of AGORA 1.03 Prevotella denticola F0289, a genome-scale metabolic model of Prevotella denticola F0289: 4 reactions and 3 genes.

1. anthranilate synthase, EC 4.1.3.27
   chorismate + L-glutamine => anthranilate + L-glutamate(1-) + H+ + pyruvate  (cytosol)
   Genes: 767031.3.peg.1195

2. tryptophan transaminase, EC 2.6.1.27
   2-Oxoglutarate + L-tryptophan <=> L-glutamate(1-) + Indolepyruvate  (cytosol)
   Genes: 767031.3.peg.2340

3. anthranilate synthase 2, EC 4.1.3.27
   chorismate + Ammonium => anthranilate + H2O + H+ + pyruvate  (cytosol)
   Genes: 767031.3.peg.1195

4. phosphoribosylanthranilate isomerase, EC 5.3.1.24
   N-(5-Phospho-D-ribosyl)anthranilate <=> 1-(2-Carboxyphenylamino)-1-deoxy-D-ribulose 5-phosphate  (cytosol)
   Genes: 767031.3.peg.1194

Subsystem: Tryptophan metabolism